AGORA2 Enterococcus faecium E2071: Glycine, serine, alanine, and threonine metabolism
Organism: Enterococcus faecium E2071
8 reactions and 8 genes.

reaction | equation | compartment | EC | gene rule | PMID
aspartate-semialdehyde dehydrogenase | L-Aspartate 4-semialdehyde + NADP+ + phosphate <=> 4-Phospho-L-aspartate + H+ + NADPH | cytosol | 1.2.1.11 | 1138918.3.13_2.peg | -
aspartate kinase | L-aspartate + ATP <=> 4-Phospho-L-aspartate + ADP | cytosol | 2.7.2.4 | 1138918.3.14.peg | -
glycine cleavage complex | S-Aminomethyldihydrolipoylprotein + 5,6,7,8-Tetrahydrofolate => Dihydrolipolprotein + 5,10-Methylenetetrahydrofolate + Ammonium | cytosol | 2.1.2.10 | unknown gene and OKC_RS06290 | -
glycine-cleavage complex | Dihydrolipolprotein + NAD+ => H+ + Lipoylprotein + NADH | cytosol | 1.8.1.4 | (unknown gene and OKC_RS06290) or (unknown gene and OKC_RS06290 and unknown gene) | -
Glycine Hydroxymethyltransferase, Reversible | L-serine + 5,6,7,8-Tetrahydrofolate <=> Glycine + H2O + 5,10-Methylenetetrahydrofolate | cytosol | 2.1.2.1 | 1138918.3.2196.peg | -
glycine C-acetyltransferase | Acetyl-CoA + Glycine <=> L-2-amino-3-oxobutanoic acid + CoA | cytosol | 2.3.1.29 | 1138918.3.1232_4.peg | -
3-Phospho-D-glycerateNAD+ 2-oxidoreductase | 3-Phospho-D-glycerate + NAD+ <=> 3-phosphonatooxypyruvate(3-) + H+ + NADH | cytosol | 1.1.1.95 | 1138918.3.2160.peg or 1138918.3.839.peg | -
L-threonine dehydrogenase | NAD+ + L-threonine => L-2-amino-3-oxobutanoic acid + H+ + NADH | cytosol | 1.1.1.103 | 1138918.3.1233.peg | -

Genes: 1138918.3.13_2.peg, 1138918.3.14.peg, OKC_RS06290, 1138918.3.2196.peg, 1138918.3.1232_4.peg, 1138918.3.2160.peg, 1138918.3.839.peg, 1138918.3.1233.peg